Purine synthesis in Salmonella enterica subsp enterica serovar Enteritidis str 543463 42 20
Subsystem of AGORA2 Salmonella enterica subsp enterica serovar Enteritidis str 543463 42 20, a genome-scale metabolic model of Salmonella enterica subsp enterica serovar Enteritidis str 543463 42 20, version 2.01. It holds 13 reactions and 12 genes.

1. adenylsuccinate lyase, EC 4.3.2.2
   N6-(1,2-Dicarboxyethyl)-AMP ⇌ AMP + Fumarate  (cytosol)
   Genes: SEEE4220_RS35650

2. adenylosuccinate lyase, EC 4.3.2.2
   (S)-2-[5-Amino-1-(5-phospho-D-ribosyl)imidazole-4-carboxamido]succinate ⇌ 5-Amino-1-(5-Phospho-D-ribosyl)imidazole-4-carboxamide + Fumarate  (cytosol)
   Genes: SEEE4220_RS35650

3. Phosphoribosylaminoimidazolecarboxamide Formyltransferase, EC 2.1.2.3
   10-Formyltetrahydrofolate + 5-Amino-1-(5-Phospho-D-ribosyl)imidazole-4-carboxamide ⇌ 5-Formamido-1-(5-phospho-D-ribosyl)imidazole-4-carboxamide + 5,6,7,8-Tetrahydrofolate  (cytosol)
   Genes: 984233.3.850_12.peg

4. IMP Cyclohydrolase, EC 2.1.2.3, 3.5.4.10
   H2O + IMP ⇌ 5-Formamido-1-(5-phospho-D-ribosyl)imidazole-4-carboxamide  (cytosol)
   Genes: 984233.3.850_12.peg

5. Glutamine Phosphoribosyldiphosphate Amidotransferase, EC 2.4.2.14
   L-glutamine + H2O + 5-Phospho-alpha-D-ribose 1-diphosphate → L-glutamate + Diphosphate + 5-Phospho-beta-D-ribosylamine  (cytosol)
   Genes: 984233.3.4352.peg

6. phosphoribosylglycinamide synthetase, EC 6.3.4.13
   ATP + Glycine + 5-Phospho-beta-D-ribosylamine → ADP + N1-(5-Phospho-D-ribosyl)glycinamide + H+ + phosphate  (cytosol)
   Genes: 984233.3.849.peg

7. phosphoribosylglycinamide formyltransferase, irreversible, EC 2.1.2.2
   10-Formyltetrahydrofolate + N1-(5-Phospho-D-ribosyl)glycinamide → N2-Formyl-N1-(5-phospho-D-ribosyl)glycinamide + H+ + 5,6,7,8-Tetrahydrofolate  (cytosol)
   Genes: 984233.3.1789_3.peg or 984233.3.3322_4.peg

8. Phosphoribosylformylglycinamidine Synthase, EC 6.3.5.3
   ATP + N2-Formyl-N1-(5-phospho-D-ribosyl)glycinamide + L-glutamine + H2O → ADP + 2-(Formamido)-N1-(5-phospho-D-ribosyl)acetamidine + L-glutamate + H+ + phosphate  (cytosol)
   Genes: 984233.3.3667_5_6.peg or 984233.3.3667_5_6.peg

9. phosphoribosylaminoimidazole synthase, EC 6.3.3.1
   ATP + 2-(Formamido)-N1-(5-phospho-D-ribosyl)acetamidine → ADP + 5-amino-1-(5-phospho-D-ribosyl)imidazole + 2 H+ + phosphate  (cytosol)
   Genes: 984233.3.1788_8.peg

10. Phosphoribosylaminoimidazole carboxylase, EC 4.1.1.21
   5-amino-1-(5-phospho-D-ribosyl)imidazole + ATP + Bicarbonate → 5-amino-1-(5-phospho-D-ribosyl)imidazole-4-carboxylate + ADP + H+ + phosphate  (cytosol)
   Genes: 984233.3.4720_15.peg

11. phosphoribosylaminoimidazolesuccinocarboxamide synthase, EC 6.3.2.6
   5-amino-1-(5-phospho-D-ribosyl)imidazole-4-carboxylate + L-aspartate + ATP → (S)-2-[5-Amino-1-(5-phospho-D-ribosyl)imidazole-4-carboxamido]succinate + ADP + H+ + phosphate  (cytosol)
   Genes: 984233.3.1773_10.peg

12. GAR transformylase-T, EC 2.1.2.-
   ATP + Formate + N1-(5-Phospho-D-ribosyl)glycinamide → ADP + N2-Formyl-N1-(5-phospho-D-ribosyl)glycinamide + H+ + phosphate  (cytosol)
   Genes: SEEE4220_RS40745

13. Insosine Kinase, EC 2.7.1.73
   ATP + Inosine → ADP + H+ + IMP  (cytosol)
   Genes: SEEE4220_RS37600

Genes: SEEE4220_RS35650, 984233.3.850_12.peg, 984233.3.4720_15.peg, 984233.3.1789_3.peg, 984233.3.3322_4.peg, SEEE4220_RS40745, 984233.3.4352.peg, SEEE4220_RS37600, 984233.3.849.peg, 984233.3.1788_8.peg, 984233.3.1773_10.peg, 984233.3.3667_5_6.peg